AGORA2 Escherichia coli p0305293 15: Exchange/demand reaction
Organism: Escherichia coli p0305293 15
577 reactions and 105 genes.

1. Demand for ATP, Cytosolic
   ATP + H2O => ADP + H+ + phosphate  (cytosol)
   MetaNetX MNXR892

2. DNA replication
   => DNA replication  (cytosol)
   Genes: ECP030529315_RS02220 and ECP030529315_RS21005 and ECP030529315_RS20390 and ECP030529315_RS05550 and ECP030529315_RS02990 and unknown genes and (ECP030529315_RS26065 or ECP030529315_RS22450) and ECP030529315_RS06900 and ECP030529315_RS20405 and ECP030529315_RS13025 and ECP030529315_RS16985 and unknown genes and ECP030529315_RS20400 and ECP030529315_RS00890 and ECP030529315_RS17175 and ECP030529315_RS21800 and ECP030529315_RS16940 and ECP030529315_RS11950 and unknown genes

3. Protein biosynthesis
   => Protein biosynthesis  (cytosol)
   Genes: ECP030529315_RS00100 and ECP030529315_RS25355 and ECP030529315_RS19605 and ECP030529315_RS25445 and ECP030529315_RS22030 and ECP030529315_RS23195 and ECP030529315_RS19610 and ECP030529315_RS23660 and ECP030529315_RS25425 and ECP030529315_RS00085 and ECP030529315_RS25385 and ECP030529315_RS17800 and unknown gene and ECP030529315_RS03000 and ECP030529315_RS25420 and ECP030529315_RS13525 and ECP030529315_RS25450 and ECP030529315_RS00815 and ECP030529315_RS04480 and ECP030529315_RS25370 and ECP030529315_RS25380 and (ECP030529315_RS01340 or ECP030529315_RS25340) and ECP030529315_RS25350 and ECP030529315_RS25435 and ECP030529315_RS14020 and ECP030529315_RS25430 and ECP030529315_RS12730 and ECP030529315_RS08810 and ECP030529315_RS25440 and ECP030529315_RS25405 and ECP030529315_RS25315 and ECP030529315_RS20035 and ECP030529315_RS20410 and ECP030529315_RS17995 and ECP030529315_RS25330 and ECP030529315_RS22025 and ECP030529315_RS09220 and ECP030529315_RS25360 and ECP030529315_RS18375 and ECP030529315_RS14035 and ECP030529315_RS17695 and ECP030529315_RS17170 and ECP030529315_RS09225 and ECP030529315_RS14405 and ECP030529315_RS25325 and ECP030529315_RS09235 and unknown gene and ECP030529315_RS02525 and ECP030529315_RS10100 and ECP030529315_RS05500 and (ECP030529315_RS22810 or ECP030529315_RS26280 or ECP030529315_RS15610) and (ECP030529315_RS21805 or ECP030529315_RS01345) and ECP030529315_RS25415 and ECP030529315_RS25400 and ECP030529315_RS10040 and ECP030529315_RS17795 and ECP030529315_RS18595 and ECP030529315_RS11355 and unknown gene and ECP030529315_RS09205 and ECP030529315_RS04670 and ECP030529315_RS25390 and ECP030529315_RS22035 and ECP030529315_RS23180 and ECP030529315_RS25375 and ECP030529315_RS18380 and ECP030529315_RS25335 and ECP030529315_RS09210 and ECP030529315_RS00910 and ECP030529315_RS25410 and ECP030529315_RS23190 and (ECP030529315_RS25280 or ECP030529315_RS27800) and ECP030529315_RS18000 and ECP030529315_RS25365 and ECP030529315_RS20030 and ECP030529315_RS25395 and unknown gene

4. RNA transcription
   => RNA transcription  (cytosol)
   Genes: ECP030529315_RS13805 and unknown gene and ECP030529315_RS22040 and ECP030529315_RS25320 and ECP030529315_RS17180 and ECP030529315_RS17125 and ECP030529315_RS22045 and ECP030529315_RS20415 and ECP030529315_RS14025 and unknown gene and ECP030529315_RS12395 and unknown gene and ECP030529315_RS17715

Boundary reactions, cytosol, leaves the system: 4-Hydroxy-benzyl alcohol; 5-deoxyribose; 5-Methylthio-D-ribose; S-Adenosyl-4-methylthio-2-oxobutanoate; glycolaldehyde; Hydroquinone; Sodium; Biotin; 5-Deoxyadenosine; glycine betaine; KDO(2)-lipid IV(A) with laurate; [ThiS protein].

Boundary reactions, cytosol, both ways: 4,5-dihydroxy-2,3-pentanedione; Produced biomass; Peptidoglycan polymer (n-1 subunits); 5,6-Dimethylbenzimidazole; Sulfur; Thiocarboxy-[ThiS protein].

Boundary reactions, extracellular space, both ways: 1,5-Diaminopentane; 1-hydroxy S-ibuprofen; 1-hydroxy S-ibuprofen-glucuronide; 1-OH-midazolam-glucuronide; 1-OH-midazolam; 2-Dehydro-3-deoxy-D-gluconate; 2-Demethylmenaquinone 8; 2-hydroxy-atorvastatin-acid / ortho-hydroxy-atorvastatin acid; 2-hydroxy-atorvastatin-acyl-glucuronide; 2-hydroxy-atorvastatin-lactone / ortho-hydroxy-atorvastatin lactone; 2-hydroxy-atorvastatin-lactone-glucuronide; 2-hydroxy-S-ibuprofen; 2-hydroxy S-ibuprofen-glucuronide; 2-Hydroxyphenylacetate; 2-Oxobutanoate; 2-Hydroxycarbamazepine; 2-Hydroxy Carbamazepine Glucuronide; 2-Hydroxymetronidazole; 2-Hydroxymetronidazole Glucuronide; (3,4-dihydroxyphenyl)acetate; L-dopa; 3-hydroxy S-ibuprofen; 3-hydroxy S-ibuprofen-glucuronide; 3-Hydroxyphenylacetate; 3-methoxy-acetaminophen; 3-Hydroxycarbamazepine; 3-Hydroxy Carbamazepine Glucuronide; 3-Hydroxydesloratadine; 3-Hydroxydesloratadine Glucuronide; 3-Hydroxy N-Desethylamiodarone (3-Hydroxy_MDEA) (M8); 3-Hydroxy N-Desethylamiodarone Glucuronide (3-Hydroxy_MDEA_Glc) (M15); 3-Hydroxymorphinan; 3-Hydroxymorphinan O-Glucuronide; 4-Aminobutanoate; 4-Aminobenzoate; 4-Dehydroxytempol; 4-Dehydroxytempol 1-O-Glucuronide; 4-OH-midazolam-glucuronide; 4-Hydroxydiclofenac; 4-Hydroxydiclofenac Glucuronide; 4-Hydroxybenzyl Ketoprofen; 4-Hydroxybenzyl Ketoprofen Glucuronide; 4-Hydroxy Levamisole (M1); 4-Hydroxy Levamisole Glucuronide; 4-Hydroxymethamphetamine; 4-Hydroxymethamphetamine Glucuronide; 4-Hydroxypropanolol; 4-Hydroxypropranolol Glucuronide; 4-Hydroxytriazolam; 4-Hydroxy Triazolam Glucuronide; 4-Hydroxyvoriconazole; 4-Hydroxyvoriconazole Glucuronide; 4-OH-midazolam; 5-Aminosalicylic Acid (Mesalamine); 5-Fluorouracil; 5-Methyltetrahydrofolate; 5-Hydroxy-Sulfapyridine; 5-Hydroxy-Sulfapyridine-O-Glucuronide; 5-hydroxy-fluvastatin; 5-hydroxy-fluvastatin-glucuronide; 6-beta-OH-gliclazide; 6-beta-OH-gliclazide-glucuronide; 6-hydroxy-fluvastatin; 6-hydroxy-fluvastatin-glucuronide; 7-Aminoclonazepam; 7-beta-OH-gliclazide; 7-beta-OH-gliclazide-glucuronide; 7-Dehydrochenodeoxycholate; 3alpha,12alpha-Dihydroxy-7-oxo-5beta-cholanate; 7-hydroxy-Efavirenz; 7-hydroxy-Efavirenz Glucuronide; 8,14-Dihydroxyefavirenz; 8,14-Dihydroxyefavirenz Glucuronide; 8-hydroxy-Efavirenz; 8-hydroxy-Efavirenz Glucuronide; chenodeoxycholate; L-cysteate(1-); N-Hydroxylated Phenacetin; N-Hydroxylated Phenacetin Glucuronide; R-6-Hydroxywarfarin; R-6-Hydroxywarfarin Glucuronate; R-7-Hydroxywarfarin; R-7-Hydroxy Warfarin Glucuronate; R-8-Hydroxywarfarin; R-8-Hydroxywarfarin Glucuronate; S-4-Hydroxywarfarin; S-4-Hydroxywarfarin Glucuronate; S-6-Hydroxywarfarin; S-6-Hydroxywarfarin Glucuronate; Acetate; N-Acetyl-5-Aminosalicylic Acid; Acetyl 4-Aminobenzoylglycine; Acetyl 4-Aminobenzoylglycine Glucuronide; Acetaldehyde; N-acetyl-D-glucosamine; N-Acetylisoniazid; acetaminophen/ paracetamol; Acetaminophen Glucuronide; Acetaminophen glucuronide; Adenosine; Adenosylcobalamin; 2-Oxoglutarate; D-alanine; L-alanine; L-alanyl-L-aspartate; L-alanyl-L-glutamine; L-alanyl-L-glutamate; L-alanylglycine; L-alanyl-L-histidine; L-alanyl-L-leucine; L-alanyl-L-threonine; Allantoin; 4-Hydroxyalprazolam; 4-Hydroxyalprazolam Glucuronide; Alpha-Hydroxyalprazolam; Alpha-Hydroxyalprazolam Glucuronide; Desmethylalfentanil (AM14); Desmethylalfentanil Glucuronide (AM14 Glucuronide); AM1c (cyclosporine); AM1c-glucuronide (cyclosporine); N-(4-Hydroxyphenyl)Propanamide (AM5); N-(4-Hydroxyphenyl)Propanamide Glucuronide (AM5 Glucuronide); Desmethylnoralfentanil (AM6); Desmethylnoralfentanil Glucuronide (AM6 Glucuronide); Amiodarone; Carboxylamiodarone (M12); Carboxylamiodarone Glucuronide (M19); Amiodarone Glucuronide (M16); 4-Aminobenzoylglycine; 4-Aminobenzoylglycine Glucuronide; Oxidation Product Of M3 M6; Amantadine M6 Glucuronide; 7-Amino Nitrozepam; L-arabinose; Arbutin; L-arginine; L-asparagine; arsenite; arsenate; L-aspartate; atorvastatin-acid; atorvastatin-acyl-glucuronide / G2; atorvastatin-ether-glucuronide -G1; atorvastatin-lactone; atorvastatin-lactone-ether-glucuronide / G3; (Bis-(P-Hydroxyphenyl)-Pyridyl-2-Methane; Bis-(P-Hydroxy-Phenyl)-Pyridyl-2-Methane Glucuronide; BILR 355; BILR M10; BILR M12.

Boundary reactions, extracellular space, both ways: BILR M14; BILR M15; BILR M16; BILR M7; Bosentan; Bosentan Glucuronide; Biotin; butanesulfonate; benzoate; Benzoic Acid Glucuronide; Benzamide; calcium(2+); S-carboxy ibuprofen; S-carboxy ibuprofen glucuronide; Cob(I)alamin; Cob(II)alamin; Carbamazepine; Carbamazepine Glucuronide; Cadmium; CD6168; CD6168 Glucuronide; cellobiose; L-cysteinylglycine; Chloramphenicol; Chloramphenicol 3-Glucuronide; Choline; Cholate; Citrate; Chloride; Celecoxib; Carboxycelecoxib; Carboxycelecoxib Glucuronide; Celecoxib Glucuronide; Clopidogrel Carboxylic Acid; Clopidogrel Acyl-Beta-D-Glucuronide; Carbon dioxide; Co2+; L-Carnitine; cerivastatin-M1; cerivastatin-M23; cytosine; crotonobetaine; Cu2+; cerivastatin-M1-glucuronide; cerivastatin-M23-glucuronide; Cyanate; Cytidine; Clonazepam; Deaminated Amiodarone (M5); Deaminated Amiodarone Glucuronide (M14); 2-deoxyadenosine; Diclofenac; Diclofenac Acyl Glucuronide; Deoxycytidine; Di-N-Desethylamiodarone (DDEA); Di-N-Desethylamiodarone Glucuronide Conjugate (DDEA_Glc); Desmethylastemizole; Desmethylastemozole Glucuronide; Gemcitabine; 2,2-Difluorodeoxyuridine; Deoxyguanosine; 5,6-Dihydro-5-fluorouracil; 2,3-dihydroxicinnamic acid; 3-(2,3-Dihydroxyphenyl)propanoate; Digoxin; Digoxin 16-Glucuronide; Deoxyinosine; Deleobuvir; Deleobuvir Glucuronide; Dimethylamine; Dimethyl sulfide; Dimethyl sulfoxide; 5-O-Desmethyl Donepezil; 6-O-Desmethyldonepezil; Donepezil Metabolite M11; Donepezil Metabolite M12; Donepezil Metabolite M13; Donepezil Metabolite M14; Donepezil Metabolite M9; Etravarine Dihydroxylated (M4, M5, M6); Etravarine Dihydroxylated Glucuronide; Dihydroxyvoriconazole; Dihydroxyvoriconazole Glucuronide; Dopamine; 2-deoxy-D-ribose; Deoxyuridine; Dextrorphan; Dextrorphan O-Glucuronide; Efavirenz; Efavirenz Glucuronide; Eltrombopag; Eltrombopag Glucuronide (M2); Eltrombopag M3 (Glucuronide Conjugate); Eltrombopag M4 (Glucuronide Conjugate); Estradiol c; 17beta-estradiol 3-glucosiduronic acid; Estriol c; 16-Glucuronide-estriol; Estrone cytosol; estrone 3-glucosiduronic acid; Ethanolamine; ethanesulfonate; Ethanol; Ezetimibe; Ezetimibe Glucuronide; formaldehyde; 5-Fluorocytosine; Fe2+; Fe3+; Ferrichrome; Folate; Formate; D-Fructose; D-Fructuronate; L-Fucose 1-phosphate; Fumarate; fluvastatin; fluvstatin-glucuronide; des-isopropyl-dihydro-fluvastatin-tetranor; des-isopropyl-dihydro-fluvastatin-tetranor-glucuronide; D-Glucose 6-phosphate; D-Galactose; D-Galactarate; D-Galactonate; galactitol; D-Galacturonate; D-Glucosamine; gamma-butyrobetaine; glucuronide-conjugate of 3-methoxy-acetaminophen; D-glucose; D-gluconate; D-glucarate(2-); D-glucuronate; L-glutamine; Galantamine; Galantamine Glucuronide; L-glutamate; Glycine; Glycyl-L-asparagine; Glycyl-L-aspartate; glycine betaine; Glycerol; Glycerol 3-phosphate; glycolate; Gly-Cys; Glycyl-L-glutamine; Glycyl-L-glutamate; Glycylleucine; Glycyl-L-methionine; Glycylphenylalanine.

Boundary reactions, extracellular space, both ways: Glycylproline; Glycyl-L-tyrosine; Gemfibrozil; Gemfibrozil 1-O-Beta-Glucuronide; Gemfibrozil M1 (4-Ring Hydroxylated Metabolite); Gemfibrozil M2 (Benzyl Alcohol Metabolite); Gemfibrozil M3 (Benzoic Acid Metabolite); M3 Glucuronide; M2 Glucuronide; M1 Glucuronide; Guanosine; glucuronide-thiomethyl-acetaminophen conjugate; proton; Hydrogen; Water; Hexadecanoate (n-C16:0); hexanesulfonate; Hg2+; L-histidine; Hesperetin; Hesperetin 3,7-Diglucuronide; Hesperetin 3-O-Glucuronide (Aglycone Of Hesperidin); Hesperetin 3-O-Sulfate; Hesperetin 3-O-Glucuronide 7-Sulfate; Hesperetin 7-O-Glucuronide (Aglycone Of Hesperidin); Hesperetin 7-O-Sulfate; Hesperetin 7-O-Glucuronide 3-Sulfate; Hypoxanthine; ibuprofen-S; ibuprofen acyl glucuronide; L-Idonate; L-isoleucine; Indomethacin; Indomethacin Glucuronide; indole-3-acetate; Indole; Inosine; Indinavir; Indanyl Glucuronide M1; Isethionic acid; Isoniazid; Isosorbide 5-Mononitrate; Isosorbide 5-Mononitrate 2-Beta-D-Glucuronide; potassium; Ketoprofen (2-(3-Benzoylphenyl)Propionic Acid); Ketoprofen Glucuronide; D-lactate; L-lactate; Lactulose; Lactose; L-leucine; Losartan-E3174/ losartan-M6; Losartan; Losartan-N1-glucuronide; Losartan-M4 (glucuronide derivative); Losartan-N2-glucuronide / Losartan-M7; L-lysine; L-malate; Maltose; Maltohexaose; maltotriose; D-Mannose; D-Mannose 6-phosphate; mannotriose (beta-1,4); Midazolam; Midazolam Glucuronide; Midazolam-Glucuronide; Melibiose; methanol; D-Methionine; L-methionine; L-methionyl-L-alanine; L-methionine-R-sulfoxide; L-Methionine Sulfoxide; magnesium; Misonidazole; Misonidazole Glucuronide; Mn2+; D-Mannitol; 3-(n-Morpholino)Propanesulfonic Acid; Menaquinone 7; Menaquinone 8; Morphine; Morphine 3-Glucuronide; Morphine 6-Glucuronide; methanesulfonate; Metronidazole; Metronidazole Beta-D-Glucuronide; Sodium; Nicotinate; Nicotinamide; Nitrosochloramphenicol; Ammonium; NMN; Nitrite; Nitrate; Nisoldipine (M5); Nisoldipine (M5) Glucuronide; Norverapamil; Norverapamil Glucuronide; Nitrazepam, Benzalin, Neozepam; O2; octadecanoate (n-C18:0); O-Desmethylepigalantamine; O-Desmethylepigalantamine Glucuronide; O-Desmethylgalantamine; O-Desmethylgalantamine Glucuronide; Etravarine Monohydroxylated (M1, M2, M3); Etravarine Monohydroxylated Glucuronide (M7); P-Hydroxyphenobarbital; Phenobarbital O-Glucuronide; Ornithine; phenylacetate; Lead; p-Cresol; L-phenylalanine; Protoheme; p-hydroxyphenylpropionic acid; 3-(3-Hydroxyphenyl)Propionate Glucuronide; Phenacetin Glucuronide; hydrogenphosphate; Pimelate; (R)-Pantothenate; Propionate; Diphosphate; Phenylpropanoate; L-proline; Probenecid; Probenecid Acyl Beta-D-Glucuronide; Prontosil; Prontosil Glucuronide; Propranolol; Propranolol Glucuronide; Paroxetine Mi; Paroxetine Mii; Paroxetine Mii Glucuronide; Paroxetine Mi Glucuronide; Putrescine; pitavastatin; pitavastatin-glucuronide; pravastatin; pravastatin glucuronide; Pyridoxamine; Pyridoxal; Pyridoxine; Ubiquinone-8; R406; Lactam N-Glucuronide Of R406; R529; Glucuronide R529.

Boundary reactions, extracellular space, both ways: R788 (Fostamatinib); Regorafenib; regorafenib-N-ß-glucuronide; Repaglinide; Repaglinide Acyl-Beta-D-Glucuronide; D-ribose; Riboflavin; L-Rhamnose; SKF 104557 (N-Despropyl Ropinirole); SKF 104557 Carbamyl Glucuronide; SKF 96990; SKF 96990 Glucuronide; Hydroxy Ropinirole; SKF 89124 Glucuronide; rosuvastatin; rosuvastatin-glucuronide; Salicin; Sb-611855 (Intermediate Of M3); Sb_Y (Intermediate Of M4); D-glucitol; SCH 488128; SCH 57871; SCH 57871 Glucuronide; selenate; selenite; D-serine; L-serine; Nw 1689 (N-Dealkylated Safinamide); Nw 1689 Acyl Glucuronide; Sulfathiazole; Sulfathiazole Glucuronide; Siroheme; simvastatin-acyl-glucuronide; 2-Sulfamoylacetylphenol; 2-Sulfamoylacetylphenol Glucuronide; simvastatin dihydroxy acid form; SN-38; SN38 glucuronide; sulfate; Spermidine; Sulfinpyrazone; Sulfinpyrazone Glucuronide; Sulfinpyrazone Sulfone; Sulfinpyrazone Sulfone Glucuronide; Sitagliptin; Sitagliptin M3 (Ether Glucuronide Conjugate Of A Hydroxylated Derivative); Sitagliptin M4 (N-Carbomyl Glucuronide Conjugate); Succinate; Sucrose; sulfoacetate; D-Tagaturonate; N-(2-Methyl-3-Chlorophenyl)-Anthranilic Acid; Taurine; Troglitazone; Troglitazone Glucuronide; 5,6,7,8-Tetrahydrofolate; Thiamin; L-threonine; thiomethyl-sulphoxide-conjugate-acetaminophen; Thymidine; Tolfenamic Acid; Tolfenamic Acid 1A; Tolfenamic Acid 1B; Tolfenamic Acid 1X; Tolfenamic Acid 2; Tolfenamic Acid 2A; Tolfenamic Acid 3; Tolfenamic Acid 4; N-(2-Hydroxymethyl-3-Chlorophenyl)-Anthranilic Acid; N-(2-Hydroxymethyl-3-Chloro-4-Hydroxyphenyl)-Anthranilic Acid; N-(2-Formyl-3-Chlorophenyl) Anthranilic Acid; N-(2-Methyl-3- Chloro-4-Hydroxyphenyl)-Anthranilic Acid; Tolfenamic Acid M4A; N-(2-Methyl-3-Chloro-5-Hydroxyphenyl)-Anthranilic Acid; Tolfenamic Acid M5A; Tolfenamic Acid M5B; N-(2-Carboxy-3-Chlorophenyl)-Anthranilic Acid; N-(2-Methyl-3-Chloro-4-Metoxyphenyl)-Anthranilic Acid; Telmisartan; Telmisartan Glucuronide; trimethylamine; thiomethyl-conjugate-acetaminophen; Trimethylamine N-oxide; Tolcapone; Tolcapone N-Acetyl Amino Metabolite; Tolcapone N-Acetyl Amino Glucuronide; Tolcapone Amine Derivative; Tolcapone Amine Glucuronide; Tolcapone 3-Beta-D-Glucuronide; Tempol 1-O-Glucuronide And 4-O-Glucoside; Tempol 4-O-Glucoside; Tempol 4-O-Glucuronide; Tempol Hydroxylamine; Trehalose; L-tryptophan; thiomethyl-sulphoxide-acetaminophen-glucuronide; thiosulfate(2-); tetradecanoate (n-C14:0); L-tyrosine; uracil; Uridine; L-valine; Xanthine; aldehydo-D-xylose; Zinc.